Pathway: beta-Alanine metabolism - Bacillus anthracis A0248
KEGG pathway bai00410
Organism: Bacillus anthracis A0248 (Prokaryotes > Bacteria > Bacilli > Bacillus)
Derived from the reference map by orthology, which does not show that the pathway is active here.
Class: Metabolism > Metabolism of other amino acids

Reactions:
* Propanoyl-CoA <=> Propenoyl-CoA. Electron-transferring flavoprotein + Propanoyl-CoA <=> Reduced electron-transferring flavoprotein + Propenoyl-CoA (R04432, EC 1.3.8.1). Catalysed by butyryl-CoA dehydrogenase: BAA_5611.
* 3-Oxopropanoate => Acetyl-CoA. 3-Oxopropanoate + CoA + NAD+ <=> Acetyl-CoA + CO2 + NADH + H+ (R00705, EC 1.2.1.18, 1.2.1.27). Catalysed by malonate-semialdehyde dehydrogenase (acetylating) / methylmalonate-semialdehyde dehydrogenase: mmsA1 (BAA_2412), mmsA2 (BAA_2569).
* 3-Oxopropanoate => Acetyl-CoA. 3-Oxopropanoate + CoA + NADP+ <=> Acetyl-CoA + CO2 + NADPH + H+ (R00706, EC 1.2.1.18). Catalysed by malonate-semialdehyde dehydrogenase (acetylating) / methylmalonate-semialdehyde dehydrogenase: mmsA1, mmsA2.
* beta-Alanine <=> 3-Oxopropanoate. beta-Alanine + 2-Oxoglutarate <=> 3-Oxopropanoate + L-Glutamate (R00908, EC 2.6.1.19). Catalysed by 4-aminobutyrate aminotransferase / (S)-3-amino-2-methylpropionate transaminase / 5-aminovalerate transaminase: gabT (BAA_0381).
* beta-Alanine => Pantothenate. ATP + (R)-Pantoate + beta-Alanine <=> AMP + Diphosphate + Pantothenate (R02473, EC 6.3.2.1). Catalysed by pantoate--beta-alanine ligase: panC (BAA_1630).
* L-Aspartate => beta-Alanine. L-Aspartate <=> beta-Alanine + CO2 (R00489, EC 4.1.1.11). Catalysed by aspartate 1-decarboxylase: panD (BAA_1631).
* 3-Aminopropanal => beta-Alanine. 3-Aminopropanal + NAD+ + H2O <=> beta-Alanine + NADH + H+ (R00904, EC 1.2.1.3). Catalysed by aldehyde dehydrogenase (NAD+): BAA_1364, BAA_2893, dhaS (BAA_3638).
* 4-Aminobutyraldehyde => 4-Aminobutanoate. 4-Aminobutyraldehyde + NAD+ + H2O <=> 4-Aminobutanoate + NADH + H+ (R02549, EC 1.2.1.3). Catalysed by aldehyde dehydrogenase (NAD+): BAA_1364, BAA_2893, dhaS.
